model_tgondii_dss (BioSystemsUM/merlinv4_paper): Reactions with no subsystem (part 1 of 2)
Organism: Toxoplasma gondii ME49
187 reactions and 214 genes.

1. L-Tryptophan + Tetrahydropteridine + Oxygen <=> 5-Hydroxy-L-tryptophan + 4a-Hydroxy-5,6,7,8-tetrahydropteridine (R12542__in), EC 1.14.16.4
   Oxygen + Tetrahydropteridine + L-Tryptophan ⇌ 4a-Hydroxy-5,6,7,8-tetrahydropteridine + 5-Hydroxy-L-tryptophan  (inside)
   Genes: AAH1 [TGME49_287510] or TGME49_212710 or AAH2 [TGME49_212740]

2. L-Phenylalanine + Tetrahydropteridine + Oxygen <=> L-Tyrosine + 4a-Hydroxy-5,6,7,8-tetrahydropteridine (R12540__in), EC 1.14.16.1
   Oxygen + Tetrahydropteridine + L-Phenylalanine ⇌ 4a-Hydroxy-5,6,7,8-tetrahydropteridine + L-Tyrosine  (inside)
   Genes: AAH1 [TGME49_287510] or AAH2 [TGME49_212740] or TGME49_212710

3. 5alpha-Cholestan-3-one + NADP+ <=> Cholest-4-en-3-one + NADPH + H+ (R02610__in), EC 1.3.1.22
   NADP+ + 5alpha-Cholestan-3-one ⇌ H+ + NADPH + Cholest-4-en-3-one  (inside)
   Genes: TGME49_304480

4. dATP + D-Fructose <=> dADP + D-Fructose 6-phosphate (R01140__in), EC 2.7.1.1
   D-Fructose + dATP ⇌ dADP + D-Fructose 6-phosphate  (inside)
   Genes: TGME49_265450

5. Sedoheptulose 7-phosphate + D-Glyceraldehyde 3-phosphate <=> D-Erythrose 4-phosphate + D-Fructose 6-phosphate (R08575__in), EC 2.2.1.2
   Sedoheptulose 7-phosphate + D-Glyceraldehyde 3-phosphate ⇌ D-Fructose 6-phosphate + D-Erythrose 4-phosphate  (inside)
   Genes: TGME49_229360

6. ITP + D-Fructose <=> IDP + D-Fructose 6-phosphate (R00876__in), EC 2.7.1.1
   ITP + D-Fructose ⇌ D-Fructose 6-phosphate + IDP  (inside)
   Genes: TGME49_265450

7. Diphosphate + D-Fructose 6-phosphate <=> Orthophosphate + D-Fructose 1,6-bisphosphate (R00764__in), EC 2.7.1.90
   Diphosphate + D-Fructose 6-phosphate ⇌ Orthophosphate + D-Fructose 1,6-bisphosphate  (inside)
   Genes: PFKII [TGME49_226960] or TGME49_240890

8. D-Mannose 6-phosphate <=> D-Fructose 6-phosphate (R00772__in), EC 5.3.1.8
   D-Mannose 6-phosphate ⇌ D-Fructose 6-phosphate  (inside)
   Genes: TGME49_260140

9. ITP + D-Glucose <=> IDP + D-Glucose 6-phosphate (R00725__in), EC 2.7.1.1
   ITP + D-Glucose ⇌ D-Glucose 6-phosphate + IDP  (inside)
   Genes: TGME49_265450

10. D-Glucose 6-phosphate + NADP+ <=> D-Glucono-1,5-lactone 6-phosphate + NADPH + H+ (R00835__in), EC 1.1.1.49, 1.1.1.363
   D-Glucose 6-phosphate + NADP+ ⇌ D-Glucono-1,5-lactone 6-phosphate + H+ + NADPH  (inside)
   Genes: TGME49_294200

11. UDP-glucose + D-Glucose 6-phosphate <=> UDP + alpha,alpha'-Trehalose 6-phosphate (R00836__in), EC 2.4.1.15
   D-Glucose 6-phosphate + UDP-glucose ⇌ alpha,alpha'-Trehalose 6-phosphate + UDP  (inside)
   Genes: TGME49_297720

12. dATP + D-Glucose <=> dADP + D-Glucose 6-phosphate (R01139__in), EC 2.7.1.1
   D-Glucose + dATP ⇌ D-Glucose 6-phosphate + dADP  (inside)
   Genes: TGME49_265450

13. dATP + D-Hexose <=> dADP + D-Hexose 6-phosphate (R02850__in), EC 2.7.1.1
   D-Hexose + dATP ⇌ dADP + D-Hexose 6-phosphate  (inside)
   Genes: TGME49_265450

14. dATP + D-Sorbitol <=> dADP + Sorbitol 6-phosphate (R02868__in), EC 2.7.1.1
   D-Sorbitol + dATP ⇌ dADP + Sorbitol 6-phosphate  (inside)
   Genes: TGME49_265450

15. dATP + D-Glucosamine <=> dADP + D-Glucosamine 6-phosphate (R01965__in), EC 2.7.1.1
   dATP + D-Glucosamine ⇌ dADP + D-Glucosamine 6-phosphate  (inside)
   Genes: TGME49_265450

16. dATP + D-Mannose <=> dADP + D-Mannose 6-phosphate (R01330__in), EC 2.7.1.1
   dATP + D-Mannose ⇌ dADP + D-Mannose 6-phosphate  (inside)
   Genes: TGME49_265450

17. ITP + D-Mannose <=> IDP + D-Mannose 6-phosphate (R01327__in), EC 2.7.1.1
   ITP + D-Mannose ⇌ D-Mannose 6-phosphate + IDP  (inside)
   Genes: TGME49_265450

18. ITP + Pyruvate <=> IDP + Phosphoenolpyruvate (R00724__in), EC 2.7.1.40
   ITP + Pyruvate ⇌ Phosphoenolpyruvate + IDP  (inside)
   Genes: PYKII [TGME49_299070] or PYKI [TGME49_256760]

19. CTP + Pyruvate <=> CDP + Phosphoenolpyruvate (R00572__in), EC 2.7.1.40
   Pyruvate + CTP ⇌ Phosphoenolpyruvate + CDP  (inside)
   Genes: PYKII [TGME49_299070] or PYKI [TGME49_256760]

20. UTP + Pyruvate <=> UDP + Phosphoenolpyruvate (R00659__in), EC 2.7.1.40
   UTP + Pyruvate ⇌ Phosphoenolpyruvate + UDP  (inside)
   Genes: PYKII [TGME49_299070] or PYKI [TGME49_256760]

21. ITP + D-Hexose <=> IDP + D-Hexose 6-phosphate (R02849__in), EC 2.7.1.1
   ITP + D-Hexose ⇌ D-Hexose 6-phosphate + IDP  (inside)
   Genes: TGME49_265450

22. ITP + D-Sorbitol <=> IDP + Sorbitol 6-phosphate (R02867__in), EC 2.7.1.1
   ITP + D-Sorbitol ⇌ Sorbitol 6-phosphate + IDP  (inside)
   Genes: TGME49_265450

23. ITP + D-Glucosamine <=> IDP + D-Glucosamine 6-phosphate (R01964__in), EC 2.7.1.1
   ITP + D-Glucosamine ⇌ D-Glucosamine 6-phosphate + IDP  (inside)
   Genes: TGME49_265450

24. ATP + D-Sorbitol <=> ADP + Sorbitol 6-phosphate (R02865__in), EC 2.7.1.1
   D-Sorbitol + ATP ⇌ ADP + Sorbitol 6-phosphate  (inside)
   Genes: TGME49_265450

25. ATP + D-Hexose <=> ADP + D-Hexose 6-phosphate (R02848__in), EC 2.7.1.1
   D-Hexose + ATP ⇌ ADP + D-Hexose 6-phosphate  (inside)
   Genes: TGME49_265450

26. Acyl-[acyl-carrier protein] + sn-Glycerol 3-phosphate <=> 1-Acyl-sn-glycerol 3-phosphate + Acyl-carrier protein (R09380__in), EC 2.3.1.15
   sn-Glycerol 3-phosphate + Acyl-[acyl-carrier protein] ⇌ Acyl-carrier protein + 1-Acyl-sn-glycerol 3-phosphate  (inside)
   Genes: TGME49_270910 or TGME49_256980

27. Acyl-[acyl-carrier protein] + 1-Acyl-sn-glycerol 3-phosphate <=> Acyl-carrier protein + Phosphatidate (R09381__in), EC 2.3.1.51
   1-Acyl-sn-glycerol 3-phosphate + Acyl-[acyl-carrier protein] ⇌ Acyl-carrier protein + Phosphatidate  (inside)
   Genes: TGME49_297640 or TGME49_240860

28. Octanoyl-[acp] + [Lipoyl-carrier protein]-L-lysine <=> [Protein]-N6-(octanoyl)-L-lysine + Acyl-carrier protein (R07766__in), EC 2.3.1.181
   [Lipoyl-carrier protein]-L-lysine + Octanoyl-[acp] ⇌ Acyl-carrier protein + [Protein]-N6-(octanoyl)-L-lysine  (inside)
   Genes: TGME49_315640

29. 2,3-Dehydroacyl-CoA + 1-Acyl-sn-glycerol 3-phosphate <=> CoA + Phosphatidate (R02760__in), EC 2.3.1.51
   1-Acyl-sn-glycerol 3-phosphate + 2,3-Dehydroacyl-CoA ⇌ Phosphatidate + CoA  (inside)
   Genes: TGME49_297640 or TGME49_240860

30. 2,3-Dehydroacyl-CoA + sn-Glycerol 3-phosphate <=> CoA + 1-Acyl-sn-glycerol 3-phosphate (R02617__in), EC 2.3.1.15
   sn-Glycerol 3-phosphate + 2,3-Dehydroacyl-CoA ⇌ 1-Acyl-sn-glycerol 3-phosphate + CoA  (inside)
   Genes: TGME49_270910 or TGME49_256980

31. N-Acetyl-D-galactosamine + ATP <=> N-Acetyl-alpha-D-galactosamine 1-phosphate + ADP (R08967__in), EC 2.7.1.162, 2.7.1.157
   ATP + N-Acetyl-D-galactosamine ⇌ ADP + N-Acetyl-alpha-D-galactosamine 1-phosphate  (inside)
   Genes: TGME49_229780

32. 2-Propynal + NAD+ + H2O <=> Propynoate + NADH + H+ (R02940__in), EC 1.2.1.3
   H2O + NAD+ + 2-Propynal ⇌ Propynoate + H+ + NADH  (inside)
   Genes: TGME49_288450 or TGME49_264000

33. Oxygen + 4 Ferrocytochrome c + 4 H+ <=> 4 Ferricytochrome c + 2 H2O (R00081__in), EC 1.7.2.1, 7.1.1.9
   Oxygen + 4 H+ + 4 Ferrocytochrome c ⇌ 2 H2O + 4 Ferricytochrome c  (inside)
   Genes: TGME49_310470

34. (6R)-6beta-Hydroxy-1,4,5,6-tetrahydronicotinamide-adenine dinucleotide <=> (6S)-6beta-Hydroxy-1,4,5,6-tetrahydronicotinamide-adenine dinucleotide (R10280__in), EC 5.1.99.6
   (6R)-6beta-Hydroxy-1,4,5,6-tetrahydronicotinamide-adenine dinucleotide ⇌ (6S)-6beta-Hydroxy-1,4,5,6-tetrahydronicotinamide-adenine dinucleotide  (inside)
   Genes: TGME49_249650

35. ATP + (6S)-6beta-Hydroxy-1,4,5,6-tetrahydronicotinamide-adenine dinucleotide <=> ADP + Orthophosphate + NADH (R00129__in), EC 4.2.1.93
   (6S)-6beta-Hydroxy-1,4,5,6-tetrahydronicotinamide-adenine dinucleotide + ATP ⇌ ADP + NADH + Orthophosphate  (inside)
   Genes: TGME49_258160

36. Alditol + NAD+ <=> Aldose + NADH + H+ (R02819__in), EC 1.1.1.21
   NAD+ + Alditol ⇌ Aldose + H+ + NADH  (inside)
   Genes: TGME49_281620

37. Alditol + NADP+ <=> Aldose + NADPH + H+ (R02820__in), EC 1.1.1.21
   NADP+ + Alditol ⇌ Aldose + H+ + NADPH  (inside)
   Genes: TGME49_281620

38. Monoamide of dicarboxylate + H2O <=> Dicarboxylate + Ammonia (R03804__in), EC 3.5.1.3
   Monoamide of dicarboxylate + H2O ⇌ Ammonia + Dicarboxylate  (inside)
   Genes: TGME49_265860

39. alpha-D-Galactosyl-(1->4)-beta-D-galactosyl-(1->4)-beta-D-glucosyl-(1<->1)-ceramide + H2O <=> D-Galactose + Lactosylceramide (R03618__in), EC 3.2.1.22, 3.2.1.47
   H2O + alpha-D-Galactosyl-(1->4)-beta-D-galactosyl-(1->4)-beta-D-glucosyl-(1<->1)-ceramide ⇌ D-Galactose + Lactosylceramide  (inside)
   Genes: TGME49_254880

40. Lactose + H2O <=> D-Glucose + D-Galactose (R01100__in), EC 3.2.1.23, 3.2.1.108
   H2O + Lactose ⇌ D-Glucose + D-Galactose  (inside)
   Genes: TGME49_320588

41. NADPH + 2 Ferricytochrome b5 <=> NADP+ + 2 Ferrocytochrome b5 (R08539__in), EC 1.6.2.4
   2 Ferricytochrome b5 + NADPH ⇌ NADP+ + 2 Ferrocytochrome b5  (inside)
   Genes: TGME49_219630 or TGME49_249320

42. ATP + Phytic acid <=> ADP + 1-Diphosinositol pentakisphosphate (R05799__in), EC 2.7.4.24
   Phytic acid + ATP ⇌ ADP + 1-Diphosinositol pentakisphosphate  (inside)
   Genes: TGME49_304650

43. ATP + 1-Diphosinositol pentakisphosphate <=> ADP + 1D-myo-Inositol 1,5-bis(diphosphate) 2,3,4,6-tetrakisphosphate (R10548__in), EC 2.7.4.21
   ATP + 1-Diphosinositol pentakisphosphate ⇌ 1D-myo-Inositol 1,5-bis(diphosphate) 2,3,4,6-tetrakisphosphate + ADP  (inside)
   Genes: TGME49_304650

44. ATP + 5-PP-InsP5 <=> ADP + 1D-myo-Inositol 1,5-bis(diphosphate) 2,3,4,6-tetrakisphosphate (R08964__in), EC 2.7.4.24
   ATP + 5-PP-InsP5 ⇌ 1D-myo-Inositol 1,5-bis(diphosphate) 2,3,4,6-tetrakisphosphate + ADP  (inside)
   Genes: TGME49_304650

45. 1-Phosphatidyl-1D-myo-inositol 3,4-bisphosphate + H2O <=> 1-Phosphatidyl-1D-myo-inositol 4-phosphate + Orthophosphate (R06875__in), EC 3.1.3.64
   H2O + 1-Phosphatidyl-1D-myo-inositol 3,4-bisphosphate ⇌ Orthophosphate + 1-Phosphatidyl-1D-myo-inositol 4-phosphate  (inside)
   Genes: TGME49_316230

46. 1-Phosphatidyl-1D-myo-inositol 4-phosphate + H2O <=> 1D-myo-Inositol 1,4-bisphosphate + 1,2-Diacyl-sn-glycerol (R10952__in), EC 3.1.4.11
   H2O + 1-Phosphatidyl-1D-myo-inositol 4-phosphate ⇌ 1,2-Diacyl-sn-glycerol + 1D-myo-Inositol 1,4-bisphosphate  (inside)
   Genes: PIPLC [TGME49_248830]

47. 2,3-Dehydroacyl-CoA + 1,2-Diacyl-sn-glycerol <=> CoA + Triacylglycerol (R02694__in), EC 2.3.1.20
   1,2-Diacyl-sn-glycerol + 2,3-Dehydroacyl-CoA ⇌ Triacylglycerol + CoA  (inside)
   Genes: TGME49_232730 or TGME49_275600

48. 1,2-Diacyl-sn-glycerol + H2O <=> 2-Acylglycerol + Fatty acid (R02688__in), EC 3.1.1.3
   H2O + 1,2-Diacyl-sn-glycerol ⇌ 2-Acylglycerol + Fatty acid  (inside)
   Genes: TGME49_293240 or TGME49_250360 or TGME49_238200 or TGME49_305140

49. Plasmenylcholine + H2O <=> 1-(1-Alkenyl)-sn-glycero-3-phosphocholine + Fatty acid (R03107__in), EC 3.1.1.4
   H2O + Plasmenylcholine ⇌ Fatty acid + 1-(1-Alkenyl)-sn-glycero-3-phosphocholine  (inside)
   Genes: TGME49_216680 or TGME49_309210 or TGME49_261230

50. Acyl-CoA + 2-Acylglycerol <=> CoA + Diacylglycerol (R01368__in), EC 2.3.1.22
   2-Acylglycerol + Acyl-CoA ⇌ Diacylglycerol + CoA  (inside)
   Genes: TGME49_226370

51. 2,3-Dehydroacyl-CoA + 2-Acylglycerol <=> CoA + 1,2-Diacyl-sn-glycerol (R03838__in), EC 2.3.1.22
   2-Acylglycerol + 2,3-Dehydroacyl-CoA ⇌ 1,2-Diacyl-sn-glycerol + CoA  (inside)
   Genes: TGME49_226370

52. Propane-1,2-diol + NADP+ <=> Lactaldehyde + NADPH + H+ (R02577__in), EC 1.1.1.21
   Propane-1,2-diol + NADP+ ⇌ H+ + NADPH + Lactaldehyde  (inside)
   Genes: TGME49_281620

53. Lactaldehyde + NAD+ <=> Methylglyoxal + NADH + H+ (R02531__in), EC 1.1.1.21
   NAD+ + Lactaldehyde ⇌ H+ + Methylglyoxal + NADH  (inside)
   Genes: TGME49_281620

54. 2 Reduced ferredoxin + NADP+ + H+ <=> 2 Oxidized ferredoxin + NADPH (R01195__in), EC 1.18.1.2
   H+ + NADP+ + 2 Reduced ferredoxin ⇌ 2 Oxidized ferredoxin + NADPH  (inside)
   Genes: TGME49_298990

55. (3R)-3-Hydroxyacyl-CoA <=> cis-2,3-Dehydroacyl-CoA + H2O (R03224__in), EC 4.2.1.17
   (3R)-3-Hydroxyacyl-CoA ⇌ H2O + cis-2,3-Dehydroacyl-CoA  (inside)
   Genes: TGME49_317705 or TGME49_242390

56. Tetrahydropteridine + NAD+ <=> Dihydropteridine + NADH + H+ (R07354__in), EC 1.5.1.34
   NAD+ + Tetrahydropteridine ⇌ H+ + NADH + Dihydropteridine  (inside)
   Genes: TGME49_285750

57. Tetrahydropteridine + NADP+ <=> Dihydropteridine + NADPH + H+ (R07355__in), EC 1.5.1.34
   NADP+ + Tetrahydropteridine ⇌ H+ + NADPH + Dihydropteridine  (inside)
   Genes: TGME49_285750

58. S-Adenosyl-L-methionine + Protein-L-arginine <=> S-Adenosyl-L-homocysteine + Protein N(omega)-methyl-L-arginine (R11216__in), EC 2.1.1.319, 2.1.1.321, 2.1.1.320
   Protein-L-arginine + S-Adenosyl-L-methionine ⇌ Protein N(omega)-methyl-L-arginine + S-Adenosyl-L-homocysteine  (inside)
   Genes: PRMT4 [TGME49_294270] or PRMT5 [TGME49_215560] or PMRT3 [TGME49_252420]

59. S-Adenosyl-L-methionine + Protein N(omega)-methyl-L-arginine <=> S-Adenosyl-L-homocysteine + Protein N(omega),N(omega)'-dimethyl-L-arginine (R11218__in), EC 2.1.1.320
   Protein N(omega)-methyl-L-arginine + S-Adenosyl-L-methionine ⇌ Protein N(omega),N(omega)'-dimethyl-L-arginine + S-Adenosyl-L-homocysteine  (inside)
   Genes: PRMT5 [TGME49_215560]

60. S-Adenosyl-L-methionine + Protein N(omega)-methyl-L-arginine <=> S-Adenosyl-L-homocysteine + Protein N(omega),N(omega)-dimethyl-L-arginine (R11217__in), EC 2.1.1.319
   Protein N(omega)-methyl-L-arginine + S-Adenosyl-L-methionine ⇌ Protein N(omega),N(omega)-dimethyl-L-arginine + S-Adenosyl-L-homocysteine  (inside)
   Genes: PMRT3 [TGME49_252420] or PRMT4 [TGME49_294270]

61. 2 S-Adenosyl-L-methionine + Protein-L-arginine <=> 2 S-Adenosyl-L-homocysteine + Protein N(omega),N(omega)-dimethyl-L-arginine (R11219__in), EC 2.1.1.319
   Protein-L-arginine + 2 S-Adenosyl-L-methionine ⇌ Protein N(omega),N(omega)-dimethyl-L-arginine + 2 S-Adenosyl-L-homocysteine  (inside)
   Genes: PMRT3 [TGME49_252420] or PRMT4 [TGME49_294270]

62. 2 S-Adenosyl-L-methionine + Protein-L-arginine <=> 2 S-Adenosyl-L-homocysteine + Protein N(omega),N(omega)'-dimethyl-L-arginine (R11220__in), EC 2.1.1.320
   Protein-L-arginine + 2 S-Adenosyl-L-methionine ⇌ Protein N(omega),N(omega)'-dimethyl-L-arginine + 2 S-Adenosyl-L-homocysteine  (inside)
   Genes: PRMT5 [TGME49_215560]

63. 4 S-Adenosyl-L-methionine + Peptide 2-(3-carboxy-3-aminopropyl)-L-histidine <=> 4 S-Adenosyl-L-homocysteine + Peptide diphthine methyl ester (R11165__in), EC 2.1.1.314
   4 S-Adenosyl-L-methionine + Peptide 2-(3-carboxy-3-aminopropyl)-L-histidine ⇌ 4 S-Adenosyl-L-homocysteine + Peptide diphthine methyl ester  (inside)
   Genes: TGME49_249920

64. 2-Octaprenyl-6-hydroxyphenol + S-Adenosyl-L-methionine <=> 2-Octaprenyl-6-methoxyphenol + S-Adenosyl-L-homocysteine (R04988__in), EC 2.1.1.222
   2-Octaprenyl-6-hydroxyphenol + S-Adenosyl-L-methionine ⇌ 2-Octaprenyl-6-methoxyphenol + S-Adenosyl-L-homocysteine  (inside)
   Genes: TGME49_266850

65. Globoside + N-Acetyl-D-galactosamine <=> N-Acetyl-D-galactosaminyl-N-Acetyl-D-galactosaminyl-1,3-D-galactosyl-1,4-D-galactosyl-1,4-D-glucosylceramide + H2O (R04183__in), EC 3.2.1.49
   N-Acetyl-D-galactosamine + Globoside ⇌ H2O + N-Acetyl-D-galactosaminyl-N-Acetyl-D-galactosaminyl-1,3-D-galactosyl-1,4-D-galactosyl-1,4-D-glucosylceramide  (inside)
   Genes: TGME49_309930

66. ATP + 1-Phosphatidyl-D-myo-inositol <=> ADP + 1-Phosphatidyl-1D-myo-inositol 5-phosphate (R10951__in), EC 2.7.1.150
   ATP + 1-Phosphatidyl-D-myo-inositol ⇌ ADP + 1-Phosphatidyl-1D-myo-inositol 5-phosphate  (inside)
   Genes: TGME49_256920

67. Ubiquitin C-terminal thiolester + H2O <=> Ubiquitin + Thiol (R02418__in), EC 3.4.19.12
   Ubiquitin C-terminal thiolester + H2O ⇌ Thiol + Ubiquitin  (inside)
   Genes: TGME49_247240 or USP4 [TGME49_263420] or TGME49_286800 or TGME49_260510 or TGME49_213870 or TGME49_229650 or TGME49_277990 or TGME49_289330 or TGME49_311090 or UCHL3 [TGME49_263470]

68. sn-Glycero-3-phospho-1-inositol + H2O <=> Glycerol + Inositol 1-phosphate (R03331__in), EC 3.1.4.43
   H2O + sn-Glycero-3-phospho-1-inositol ⇌ Inositol 1-phosphate + Glycerol  (inside)
   Genes: TGME49_263270

69. D-myo-Inositol 1,2-cyclic phosphate + H2O <=> Inositol 1-phosphate (R03333__in), EC 3.1.4.43
   H2O + D-myo-Inositol 1,2-cyclic phosphate ⇌ Inositol 1-phosphate  (inside)
   Genes: TGME49_263270

70. 3-Ketolactose + H2O <=> 3-Keto-beta-D-galactose + beta-D-Glucose (R04783__in), EC 3.2.1.23
   H2O + 3-Ketolactose ⇌ 3-Keto-beta-D-galactose + beta-D-Glucose  (inside)
   Genes: TGME49_320588

71. UDP-N-acetyl-alpha-D-glucosamine + [Protein]-L-serine <=> UDP + [Protein]-3-O-(N-acetyl-D-glucosaminyl)-L-serine (R09676__in), EC 2.4.1.255
   [Protein]-L-serine + UDP-N-acetyl-alpha-D-glucosamine ⇌ [Protein]-3-O-(N-acetyl-D-glucosaminyl)-L-serine + UDP  (inside)
   Genes: TGME49_273500

72. UTP + alpha-D-Xylose 1-phosphate <=> Diphosphate + UDP-D-xylose (R01471__in), EC 2.7.7.64, 2.7.7.11
   UTP + alpha-D-Xylose 1-phosphate ⇌ Diphosphate + UDP-D-xylose  (inside)
   Genes: TGME49_218200

73. 3alpha,7alpha-Dihydroxy-5beta-cholestan-26-al + NAD+ + H2O <=> 3alpha,7alpha-Dihydroxy-5beta-cholestanate + NADH + H+ (R04506__in), EC 1.2.1.3
   H2O + 3alpha,7alpha-Dihydroxy-5beta-cholestan-26-al + NAD+ ⇌ H+ + NADH + 3alpha,7alpha-Dihydroxy-5beta-cholestanate  (inside)
   Genes: TGME49_264000 or TGME49_288450

74. O-Phospho-D-serine + H2O <=> D-Serine + Orthophosphate (R02853__in), EC 3.1.3.3
   H2O + O-Phospho-D-serine ⇌ D-Serine + Orthophosphate  (inside)
   Genes: TGME49_222900

75. 2 Glutathione amide + NAD+ <=> Glutathione amide disulfide + NADH + H+ (R09561__in), EC 1.8.1.16
   2 Glutathione amide + NAD+ ⇌ H+ + NADH + Glutathione amide disulfide  (inside)
   Genes: TGME49_219130

76. GDP-4-dehydro-6-deoxy-D-mannose <=> GDP-4-keto-6-L-deoxygalactose (R07059__in), EC 1.1.1.271
   GDP-4-dehydro-6-deoxy-D-mannose ⇌ GDP-4-keto-6-L-deoxygalactose  (inside)
   Genes: TGME49_286220

77. GDP-4-keto-6-L-deoxygalactose + NADPH + H+ <=> GDP-L-fucose + NADP+ (R07060__in), EC 1.1.1.271
   H+ + NADPH + GDP-4-keto-6-L-deoxygalactose ⇌ GDP-L-fucose + NADP+  (inside)
   Genes: TGME49_286220

78. S-Methyl-L-methionine + L-Homocysteine <=> 2 L-Methionine (R11063__in), EC 2.1.1.10
   S-Methyl-L-methionine + L-Homocysteine ⇌ 2 L-Methionine  (inside)
   Genes: TGME49_257750

79. L-Methionine + Thioredoxin disulfide + H2O <=> L-Methionine (S)-S-oxide + Thioredoxin (R07606__in), EC 1.8.4.11, 1.8.4.13
   H2O + L-Methionine + Thioredoxin disulfide ⇌ Thioredoxin + L-Methionine (S)-S-oxide  (inside)
   Genes: TGME49_225470

80. Thioredoxin + ROOH <=> Thioredoxin disulfide + H2O + ROH (R12570__in), EC 1.11.1.24
   ROOH + Thioredoxin ⇌ H2O + ROH + Thioredoxin disulfide  (inside)
   Genes: TGME49_217890

81. Thioredoxin + NADP+ <=> Thioredoxin disulfide + NADPH + H+ (R02016__in), EC 1.8.1.9
   NADP+ + Thioredoxin ⇌ H+ + NADPH + Thioredoxin disulfide  (inside)
   Genes: TGME49_309730

82. O-Acetyl-L-serine + Thiosulfate + Thioredoxin + H+ <=> L-Cysteine + Sulfite + Thioredoxin disulfide + Acetate (R04859__in), EC 2.5.1.47, 2.5.1.49
   Thiosulfate + H+ + Thioredoxin + O-Acetyl-L-serine ⇌ Acetate + Sulfite + L-Cysteine + Thioredoxin disulfide  (inside)
   Genes: TGME49_278910

83. N-Acetyl-D-glucosaminylphosphatidylinositol + H2O <=> 6-(alpha-D-Glucosaminyl)-1-phosphatidyl-1D-myo-inositol + Acetate (R03482__in), EC 3.5.1.89
   H2O + N-Acetyl-D-glucosaminylphosphatidylinositol ⇌ Acetate + 6-(alpha-D-Glucosaminyl)-1-phosphatidyl-1D-myo-inositol  (inside)
   Genes: TGME49_258110

84. O-Acetyl-L-serine + Hydrogen selenide <=> L-Selenocysteine + Acetate (R03601__in), EC 2.5.1.47
   Hydrogen selenide + O-Acetyl-L-serine ⇌ Acetate + L-Selenocysteine  (inside)
   Genes: TGME49_278910

85. L-Selenocystathionine + H2O <=> L-Selenocysteine + Ammonia + 2-Oxobutanoate (R04930__in), EC 4.4.1.1
   H2O + L-Selenocystathionine ⇌ 2-Oxobutanoate + Ammonia + L-Selenocysteine  (inside)
   Genes: TGME49_312930

86. L-Cystathionine <=> L-Cysteine + 2-Aminobut-2-enoate (R08632__in), EC 4.4.1.1
   L-Cystathionine ⇌ 2-Aminobut-2-enoate + L-Cysteine  (inside)
   Genes: TGME49_312930

87. L-Homocysteine <=> Hydrogen sulfide + 2-Aminobut-2-enoate (R08633__in), EC 4.4.1.2
   L-Homocysteine ⇌ Hydrogen sulfide + 2-Aminobut-2-enoate  (inside)
   Genes: TGME49_312930

88. [Reduced NADPH---hemoprotein reductase] + Alkane + Oxygen <=> [Oxidized NADPH---hemoprotein reductase] + ROH + H2O (R04122__in), EC 1.14.14.1
   Oxygen + Alkane + [Reduced NADPH---hemoprotein reductase] ⇌ H2O + [Oxidized NADPH---hemoprotein reductase] + ROH  (inside)
   Genes: TGME49_315770

89. NADH + ROOH + H+ <=> NAD+ + H2O + ROH (R12579__in), EC 1.11.1.26
   H+ + ROOH + NADH ⇌ H2O + NAD+ + ROH  (inside)
   Genes: PRX3 [TGME49_230410]

90. [Oxidized NADPH---hemoprotein reductase] + NADPH + H+ <=> [Reduced NADPH---hemoprotein reductase] + NADP+ (R08551__in), EC 1.6.2.4
   [Oxidized NADPH---hemoprotein reductase] + H+ + NADPH ⇌ NADP+ + [Reduced NADPH---hemoprotein reductase]  (inside)
   Genes: TGME49_219630 or TGME49_249320

91. UDP-N-acetyl-alpha-D-glucosamine + [Protein]-L-threonine <=> UDP + [Protein]-3-O-(N-acetyl-D-glucosaminyl)-L-threonine (R09677__in), EC 2.4.1.255
   [Protein]-L-threonine + UDP-N-acetyl-alpha-D-glucosamine ⇌ [Protein]-3-O-(N-acetyl-D-glucosaminyl)-L-threonine + UDP  (inside)
   Genes: TGME49_273500

92. Se-Adenosyl-L-selenohomocysteine + H2O <=> Adenosine + Selenohomocysteine (R04936__in), EC 3.3.1.1
   H2O + Se-Adenosyl-L-selenohomocysteine ⇌ Adenosine + Selenohomocysteine  (inside)
   Genes: TGME49_225050 or TGME49_326800

93. L-Serine + Selenohomocysteine <=> L-Selenocystathionine + H2O (R04942__in), EC 4.2.1.22
   L-Serine + Selenohomocysteine ⇌ H2O + L-Selenocystathionine  (inside)
   Genes: TGME49_325200 or TGME49_259180

94. UDP-N-acetyl-alpha-D-glucosamine + 1-Phosphatidyl-D-myo-inositol <=> UDP + N-Acetyl-D-glucosaminylphosphatidylinositol (R02654__in), EC 2.4.1.198
   UDP-N-acetyl-alpha-D-glucosamine + 1-Phosphatidyl-D-myo-inositol ⇌ N-Acetyl-D-glucosaminylphosphatidylinositol + UDP  (inside)
   Genes: TGME49_241860 or TGME49_299040 or TGME49_280790

95. 2-Dehydropantoate <=> 3-Methyl-2-oxobutanoic acid + Formaldehyde (R01216__in), EC 4.1.2.12, 2.1.2.11
   2-Dehydropantoate ⇌ Formaldehyde + 3-Methyl-2-oxobutanoic acid  (inside)
   Genes: TGME49_257050